One subsystem of UTI89 (PaulineGHG/aucomana), a genome-scale metabolic model of an organism or community that the file does not name: 7 reactions and 14 genes.

reaction | equation | compartment | EC | gene rule | PMID
branched-chain amino acid aminotransferase | L-isoleucine + 2-oxoglutarate ⇌ L-glutamate + (3S)-3-methyl-2-oxopentanoate | cytosol | - | UTI89_C4326 | -
threonine dehydratase, catabolic | L-threonine → H2O + H+ + (2Z)-2-aminobut-2-enoate | cytosol | - | (UTI89_C3547) or (UTI89_C3552) or (UTI89_C4328) or (UTI89_C3168) or (UTI89_C2010) | -
RXN-15121 | (2Z)-2-aminobut-2-enoate → 2-iminobutanoate | cytosol | - | - | -
RXN-15123 | 2-iminobutanoate + H2O + H+ → ammonium + 2-oxobutanoate | cytosol | - | - | -
2-aceto-2-hydroxy-butyrate synthase | H+ + pyruvate + 2-oxobutanoate → (S)-2-aceto-2-hydroxybutanoate + CO2 | cytosol | - | (UTI89_C0086) or (UTI89_C4324) or (UTI89_C0085) or (UTI89_C4226) or (UTI89_C4325) or (UTI89_C4227) | -
ketol-acid reductoisomerase | H+ + (S)-2-aceto-2-hydroxybutanoate + NADPH → (R)-2,3-dihydroxy-3-methylpentanoate + NADP+ | cytosol | - | UTI89_C4330 | -
2,3-Dihydroxy-3-methylvalerate dehydratase | (R)-2,3-dihydroxy-3-methylpentanoate → H2O + (3S)-3-methyl-2-oxopentanoate | cytosol | - | UTI89_C4327 | -

Subsystem: L-isoleucine biosynthesis I (from threonine)